# Metabolic pathways - Leptospira kmetyi (part 6 of 6)
KEGG pathway lkm01100
Organism: Leptospira kmetyi (Prokaryotes > Bacteria > Spirochaetota > Leptospira)
Projected from a reference pathway through KEGG orthologs, so not all of it need apply to this organism.

Further reactions:
* Thymine <=> Thymidine. Thymidine + Orthophosphate <=> Thymine + 2-Deoxy-D-ribose 1-phosphate (R01570, EC 2.4.2.2, 2.4.2.4). Catalysed by thymidine phosphorylase: EFP84_09010; purine/pyrimidine-nucleoside phosphorylase: EFP84_12405.
* dTTP <=> dTMP. dTTP + H2O <=> dTMP + Diphosphate (R11323, EC 3.6.1.9, 3.6.1.-). Catalysed by nucleoside triphosphate diphosphatase: EFP84_12190; nucleoside triphosphate pyrophosphatase: EFP84_10940.
* Thymidine <=> dTMP. dTMP + H2O <=> Thymidine + Orthophosphate (R01569, EC 3.1.3.5). Catalysed by 5'/3'-nucleotidase: surE.
* 7,8-Diaminononanoate <=> 8-Amino-7-(carboxyamino)nonanoate. 7,8-Diaminononanoate + CO2 <=> 8-Amino-7-(carboxyamino)nonanoate (R12933, EC 6.3.3.3). Catalysed by dethiobiotin synthetase: bioD.
* 3-Oxopimeloyl-CoA <=> Glutaryl-CoA. 3-Oxopimeloyl-CoA + CoA <=> Glutaryl-CoA + Acetyl-CoA (R05586, EC 2.3.1.16). Catalysed by acetyl-CoA acyltransferase: EFP84_03930, EFP84_11975.
* Biotin <=> Biotinyl-5'-AMP. ATP + Biotin <=> Diphosphate + Biotinyl-5'-AMP (R01074, EC 6.3.4.15). Catalysed by BirA family transcriptional regulator, biotin operon repressor / biotin---[acetyl-CoA-carboxylase] ligase: EFP84_14055.
* Biotinyl-5'-AMP <=> Holo-[carboxylase]. Biotinyl-5'-AMP + Apo-[carboxylase] <=> AMP + Holo-[carboxylase] (R05145, EC 6.3.4.15). Catalysed by BirA family transcriptional regulator, biotin operon repressor / biotin---[acetyl-CoA-carboxylase] ligase: EFP84_14055.
* Urea <=> Urea-1-carboxylate. ATP + Urea + HCO3- <=> ADP + Orthophosphate + Urea-1-carboxylate (R00774, EC 6.3.4.6). Catalysed by urea/guanidine carboxylase: EFP84_19310.
* HCO3- <=> CO2. HCO3- + H+ <=> CO2 + H2O (R10092, EC 4.2.1.1). Catalysed by carbonic anhydrase: EFP84_13780, EFP84_15060.
* Maltose <=> D-Glucose. Maltose + H2O <=> 2 D-Glucose (R00028, EC 3.2.1.20). Catalysed by alpha-glucosidase: EFP84_06175.
* S-Adenosyl-L-homocysteine <=> S-Inosyl-L-homocysteine. S-Adenosyl-L-homocysteine + H2O <=> S-Inosyl-L-homocysteine + Ammonia (R00193, EC 3.5.4.28). Catalysed by 5-methylthioadenosine/S-adenosylhomocysteine deaminase: EFP84_12900.
* 4a-Hydroxytetrahydrobiopterin <=> Dihydrobiopterin. 4a-Hydroxytetrahydrobiopterin <=> Dihydrobiopterin + H2O (R04734, EC 4.2.1.96). Catalysed by 4a-hydroxytetrahydrobiopterin dehydratase: EFP84_19780.
* Sphinganine <=> Dihydroceramide. Dihydroceramide + H2O <=> Fatty acid + Sphinganine (R06518, EC 3.5.1.23). Catalysed by neutral ceramidase: EFP84_07700, EFP84_12515.
* Phytosphingosine <=> Phytoceramide. Phytoceramide + H2O <=> Fatty acid + Phytosphingosine (R06528, EC 3.5.1.23). Catalysed by neutral ceramidase: EFP84_07700, EFP84_12515.
* N-Acylsphingosine <=> Sphingomyelin. Sphingomyelin + H2O <=> N-Acylsphingosine + Choline phosphate (R02541, EC 3.1.4.12). Catalysed by sphingomyelin phosphodiesterase: sph (EFP84_07675).
* Reduced FMN <=> Prenylated FMNH2. Dimethylallyl phosphate + Reduced FMN <=> Prenylated FMNH2 + Orthophosphate (R11225, EC 2.5.1.129). Catalysed by flavin prenyltransferase: EFP84_02190.
* Molybdoenzyme molybdenum cofactor <=> Guanylyl molybdenum cofactor. Molybdoenzyme molybdenum cofactor + GTP <=> Guanylyl molybdenum cofactor + Diphosphate (R11581, EC 2.7.7.77). Catalysed by molybdenum cofactor guanylyltransferase: EFP84_12270.
* Propanoate <=> Propanoyl-CoA. ATP + Propanoate + CoA <=> AMP + Diphosphate + Propanoyl-CoA (R00925, EC 6.2.1.1). Catalysed by acetyl-CoA synthetase: acs.
* D-Tagatose 6-phosphate <=> D-Tagatose 1,6-bisphosphate. D-Tagatose 6-phosphate + ATP <=> D-Tagatose 1,6-bisphosphate + ADP (R03236, EC 2.7.1.11). Catalysed by 6-phosphofructokinase 1: EFP84_18540, EFP84_20730.
* D-Tagatose 6-phosphate <=> D-Tagatose 1,6-bisphosphate. CTP + D-Tagatose 6-phosphate <=> CDP + D-Tagatose 1,6-bisphosphate (R03237, EC 2.7.1.11). Catalysed by 6-phosphofructokinase 1: EFP84_18540, EFP84_20730.
* D-Tagatose 6-phosphate <=> D-Tagatose 1,6-bisphosphate. UTP + D-Tagatose 6-phosphate <=> UDP + D-Tagatose 1,6-bisphosphate (R03238, EC 2.7.1.11). Catalysed by 6-phosphofructokinase 1: EFP84_18540, EFP84_20730.
* D-Tagatose 6-phosphate <=> D-Tagatose 1,6-bisphosphate. ITP + D-Tagatose 6-phosphate <=> IDP + D-Tagatose 1,6-bisphosphate (R03239, EC 2.7.1.11). Catalysed by 6-phosphofructokinase 1: EFP84_18540, EFP84_20730.
* myo-Inositol 4-phosphate <=> myo-Inositol. myo-Inositol 4-phosphate + H2O <=> myo-Inositol + Orthophosphate (R01186, EC 3.1.3.25). Catalysed by myo-inositol-1(or 4)-monophosphatase: EFP84_02580, EFP84_11010, EFP84_11895.
* 4-Aminobutyraldehyde <=> 4-Aminobutanoate. 4-Aminobutyraldehyde + NADP+ + H2O <=> 4-Aminobutanoate + NADPH + H+ (R01986, EC 1.2.1.3). Catalysed by aldehyde dehydrogenase (NAD+): EFP84_06865.
* 4-Aminobutyraldehyde <=> 4-Aminobutanoate. 4-Aminobutyraldehyde + NAD+ + H2O <=> 4-Aminobutanoate + NADH + H+ (R02549, EC 1.2.1.3). Catalysed by aldehyde dehydrogenase (NAD+): EFP84_06865.
* L-Glutamate 5-semialdehyde <=> L-Glutamate. L-Glutamate 5-semialdehyde + NAD+ + H2O <=> L-Glutamate + NADH + H+ (R00245, EC 1.2.1.88). Catalysed by RHH-type transcriptional regulator, proline utilization regulon repressor / proline dehydrogenase / delta 1-pyrroline-5-carboxylate dehydrogenase: EFP84_14860.
* Raffinose <=> Sucrose. Raffinose + H2O <=> D-Galactose + Sucrose (R01103, EC 3.2.1.22). Catalysed by alpha-galactosidase: EFP84_16465.
* Melibiose <=> D-Glucose. Melibiose + H2O <=> D-Galactose + D-Glucose (R01101, EC 3.2.1.22). Catalysed by alpha-galactosidase: EFP84_16465.
* D-Gal alpha 1->6D-Gal alpha 1->6D-Glucose <=> D-Galactose. D-Gal alpha 1->6D-Gal alpha 1->6D-Glucose + H2O <=> D-Galactose + Melibiose (R05549, EC 3.2.1.22). Catalysed by alpha-galactosidase: EFP84_16465.
* Raffinose <=> Stachyose. Stachyose + H2O <=> Raffinose + D-Galactose (R03634, EC 3.2.1.22). Catalysed by alpha-galactosidase: EFP84_16465.
* sn-Glycerol 3-phosphate <=> Glycerone phosphate. sn-Glycerol 3-phosphate + NAD+ <=> Glycerone phosphate + NADH + H+ (R00842, EC 1.1.1.94). Catalysed by glycerol-3-phosphate dehydrogenase (NAD(P)+): EFP84_12635.
* sn-Glycerol 3-phosphate <=> Glycerone phosphate. sn-Glycerol 3-phosphate + NADP+ <=> Glycerone phosphate + NADPH + H+ (R00844, EC 1.1.1.94). Catalysed by glycerol-3-phosphate dehydrogenase (NAD(P)+): EFP84_12635.
* sn-Glycerol 3-phosphate <=> Glycerol. ATP + Glycerol <=> ADP + sn-Glycerol 3-phosphate (R00847, EC 2.7.1.30). Catalysed by glycerol kinase: glpK (EFP84_01220), EFP84_15190.
* sn-Glycerol 3-phosphate <=> Glycerone phosphate. sn-Glycerol 3-phosphate + FAD <=> Glycerone phosphate + FADH2 (R00848, EC 1.1.5.3). Catalysed by glycerol-3-phosphate dehydrogenase: EFP84_01705, EFP84_02340.
* sn-Glycerol 3-phosphate <=> 1-Acyl-sn-glycerol 3-phosphate. Acyl phosphate + sn-Glycerol 3-phosphate <=> 1-Acyl-sn-glycerol 3-phosphate + Orthophosphate (R12241, EC 2.3.1.275). Catalysed by acyl phosphate:glycerol-3-phosphate acyltransferase: EFP84_04730.
* Acylglycerone phosphate <=> O-Alkylglycerone phosphate. Acylglycerone phosphate + Long-chain alcohol <=> O-Alkylglycerone phosphate + Long-chain acid anion (R04311, EC 2.5.1.26). Catalysed by alkyldihydroxyacetonephosphate synthase: EFP84_02350.
* 3-(Methylthio)propanoate <=> 1,2-Dihydroxy-5-(methylthio)pent-1-en-3-one. 1,2-Dihydroxy-5-(methylthio)pent-1-en-3-one + Oxygen <=> 3-(Methylthio)propanoate + Formate + CO (R07363, EC 1.13.11.53). Catalysed by 1,2-dihydroxy-3-keto-5-methylthiopentene dioxygenase: EFP84_20020.
* 1-Aminocyclopropane-1-carboxylate <=> 2-Oxobutanoate. 1-Aminocyclopropane-1-carboxylate + H2O <=> 2-Oxobutanoate + Ammonia (R00997, EC 3.5.99.7). Catalysed by 1-aminocyclopropane-1-carboxylate deaminase: EFP84_02960.
* Lactosylceramide <=> Globotriaosylceramide. H2O + Globotriaosylceramide <=> D-Galactose + Lactosylceramide (R05961, EC 3.2.1.22). Catalysed by alpha-galactosidase: EFP84_16465.
* Ethanolamine <=> Acetaldehyde. Ethanolamine <=> Acetaldehyde + Ammonia (R00749, EC 4.3.1.7). Catalysed by ethanolamine ammonia-lyase large subunit: eutB (EFP84_12940); ethanolamine ammonia-lyase small subunit: EFP84_12945.
* CDP-diacylglycerol <=> Phosphatidylglycerophosphate. CDP-diacylglycerol + sn-Glycerol 3-phosphate <=> CMP + Phosphatidylglycerophosphate (R01801, EC 2.7.8.5). Catalysed by CDP-diacylglycerol---glycerol-3-phosphate 3-phosphatidyltransferase: EFP84_00790.
* CDP-diacylglycerol + Phosphatidylglycerol <=> Cardiolipin. Phosphatidylglycerol + CDP-diacylglycerol <=> Cardiolipin + CMP (R02030, EC 2.7.8.41). Catalysed by cardiolipin synthase (CMP-forming): pgsA (EFP84_17265).
* D-Glucose 6-phosphate <=> D-Glucose. ATP + D-Glucose <=> ADP + D-Glucose 6-phosphate (R00299, EC 2.7.1.2). Catalysed by glucokinase: EFP84_06365.
* D-Glucose 6-phosphate <=> D-Fructose 6-phosphate (R00771, EC 5.3.1.9). Catalysed by glucose-6-phosphate isomerase: EFP84_08300.
* Glutathione <=> Cys-Gly. Glutathione + H2O <=> Cys-Gly + L-Glutamate (R00494, EC 3.4.19.13). Catalysed by gamma-glutamyltranspeptidase / glutathione hydrolase: ggt (EFP84_01155), EFP84_09985.
* Cys-Gly <=> Glycine + L-Cysteine. Cys-Gly + H2O <=> L-Cysteine + Glycine (R00899, EC 3.4.11.1, 3.4.11.2). Catalysed by leucyl aminopeptidase: EFP84_05300; aminopeptidase N: pepN (EFP84_16690).
* Glutathione <=> (5-L-Glutamyl)-L-amino acid. Glutathione + L-Amino acid <=> Cys-Gly + (5-L-Glutamyl)-L-amino acid (R01262, EC 2.3.2.2). Catalysed by gamma-glutamyltranspeptidase / glutathione hydrolase: ggt, EFP84_09985.
* Glutathione <=> R-S-Glutathione. RX + Glutathione <=> Halide + R-S-Glutathione (R03522, EC 2.5.1.18). Catalysed by glutathione S-transferase: EFP84_02305, EFP84_03595, EFP84_13865.
* R-S-Glutathione <=> R-S-Cysteinylglycine. R-S-Glutathione + H2O <=> R-S-Cysteinylglycine + L-Glutamate (R03916, EC 2.3.2.2). Catalysed by gamma-glutamyltranspeptidase / glutathione hydrolase: ggt, EFP84_09985.
* R-S-Cysteinylglycine <=> S-Substituted L-cysteine. R-S-Cysteinylglycine + H2O <=> S-Substituted L-cysteine + Glycine (R04951, EC 3.4.11.1, 3.4.11.2). Catalysed by leucyl aminopeptidase: EFP84_05300; aminopeptidase N: pepN.
* Glutathione disulfide <=> Glutathione. Hydrogen peroxide + 2 Glutathione <=> Glutathione disulfide + 2 H2O (R00274, EC 1.11.1.9). Catalysed by glutathione peroxidase: EFP84_10625, EFP84_14205.
* Nitroalkane <=> Nitrite. Ethylnitronate + Oxygen + Reduced FMN <=> Acetaldehyde + Nitrite + FMN + H2O (R00025, EC 1.13.12.16). Catalysed by nitronate monooxygenase: EFP84_17455.
* Peptide <=> L-Proline. Peptide + H2O <=> L-Proline + Peptide (R00135, EC 3.4.11.5). Catalysed by proline iminopeptidase: EFP84_14035.
* ITP <=> IMP. ITP + H2O <=> IMP + Diphosphate (R00720, EC 3.6.1.66). Catalysed by XTP/dITP diphosphohydrolase: rdgB; nucleoside triphosphate diphosphatase: EFP84_12190.
* ITP <=> IDP. ATP + IDP <=> ADP + ITP (R00722, EC 2.7.4.6). Catalysed by nucleoside-diphosphate kinase: EFP84_10070.
* Dolichyl phosphate D-mannose <=> GDP-mannose + Dolichyl phosphate. GDP-mannose + Dolichyl phosphate <=> GDP + Dolichyl phosphate D-mannose (R01009, EC 2.4.1.83). Catalysed by dolichol-phosphate mannosyltransferase: EFP84_02290, EFP84_13690.
* ADP-ribose <=> D-Ribose 5-phosphate. ADP-ribose + H2O <=> AMP + D-Ribose 5-phosphate (R01054, EC 3.6.1.13, 3.6.1.-). Catalysed by ADP-ribose diphosphatase: EFP84_16700.
* O-Acetyl-L-homoserine <=> L-Homocysteine. O-Acetyl-L-homoserine + Hydrogen sulfide <=> L-Homocysteine + Acetate (R01287, EC 2.5.1.49). Catalysed by O-acetylhomoserine (thiol)-lyase: EFP84_00930.
* 2-Oxosuccinamate <=> Oxaloacetate. 2-Oxosuccinamate + H2O <=> Oxaloacetate + Ammonia (R00348, EC 3.5.1.3). Catalysed by omega-amidase: EFP84_11870.
* Cob(I)alamin <=> Cobamide coenzyme. ATP + Cob(I)alamin <=> Triphosphate + Cobamide coenzyme (R01492, EC 2.5.1.17). Catalysed by cob(I)alamin adenosyltransferase: EFP84_01845; cob(I)alamin adenosyltransferase: cobO.
* Deoxycytidine <=> dCMP. dCMP + H2O <=> Deoxycytidine + Orthophosphate (R01664, EC 3.1.3.5). Catalysed by 5'/3'-nucleotidase: surE.
* Pyridoxal <=> Pyridoxamine. Pyridoxamine + H2O + Oxygen <=> Pyridoxal + Ammonia + Hydrogen peroxide (R01710, EC 1.4.3.5). Catalysed by pyridoxamine 5'-phosphate oxidase: pdxH.
* Pyridoxal <=> Pyridoxine. Pyridoxine + Oxygen <=> Pyridoxal + Hydrogen peroxide (R01711, EC 1.4.3.5). Catalysed by pyridoxamine 5'-phosphate oxidase: pdxH.
* (R)-S-Lactoylglutathione <=> (R)-Lactate. (R)-S-Lactoylglutathione + H2O <=> Glutathione + (R)-Lactate (R01736, EC 3.1.2.6). Catalysed by hydroxyacylglutathione hydrolase: EFP84_01205.
* O-Acetyl-L-homoserine <=> L-Homoserine. Acetyl-CoA + L-Homoserine <=> CoA + O-Acetyl-L-homoserine (R01776, EC 2.3.1.31). Catalysed by homoserine O-acetyltransferase/O-succinyltransferase: EFP84_00925.
* O-Acetyl-L-homoserine <=> L-Homocysteine. O-Acetyl-L-homoserine + Thiosulfate + Thioredoxin + H+ <=> L-Homocysteine + Sulfite + Thioredoxin disulfide + Acetate (R02026). Catalysed by cystathionine gamma-synthase: EFP84_11380; O-acetylhomoserine (thiol)-lyase: EFP84_00930.
* Imidazole-4-acetaldehyde <=> Imidazole-4-acetate. Imidazole-4-acetaldehyde + NAD+ + H2O <=> Imidazole-4-acetate + NADH + H+ (R04065, EC 1.2.1.3). Catalysed by aldehyde dehydrogenase (NAD+): EFP84_06865.
* Nicotinamide-beta-riboside <=> Nicotinamide D-ribonucleotide. Nicotinamide D-ribonucleotide + H2O <=> Nicotinamide-beta-riboside + Orthophosphate (R02323, EC 3.1.3.5). Catalysed by 5'/3'-nucleotidase: surE.
* Nicotinamide D-ribonucleotide <=> NAD+. NAD+ + H2O <=> AMP + Nicotinamide D-ribonucleotide (R00103, EC 3.6.1.9). Catalysed by nucleoside triphosphate diphosphatase: EFP84_12190.
* Nicotinamide D-ribonucleotide <=> NAD+. ATP + Nicotinamide D-ribonucleotide <=> Diphosphate + NAD+ (R00137, EC 2.7.7.18). Catalysed by nicotinate-nucleotide adenylyltransferase: nadD.
* Deoxyuridine <=> dUMP. dUMP + H2O <=> Deoxyuridine + Orthophosphate (R02102, EC 3.1.3.5). Catalysed by 5'/3'-nucleotidase: surE.
* Deoxyuridine <=> Uracil. Deoxyuridine + Orthophosphate <=> Uracil + 2-Deoxy-D-ribose 1-phosphate (R02484, EC 2.4.2.4). Catalysed by thymidine phosphorylase: EFP84_09010.
* (R)-S-Lactoylglutathione <=> Methylglyoxal. (R)-S-Lactoylglutathione <=> Glutathione + Methylglyoxal (R02530, EC 4.4.1.5). Catalysed by lactoylglutathione lyase: EFP84_06465, EFP84_08885, EFP84_17210.
* beta-D-Fructose 6-phosphate <=> alpha-D-Glucose 6-phosphate. alpha-D-Glucose 6-phosphate <=> beta-D-Fructose 6-phosphate (R02740, EC 5.3.1.9). Catalysed by glucose-6-phosphate isomerase: EFP84_08300.
* 3-Oxoacyl-[acyl-carrier protein] <=> (3R)-3-Hydroxyacyl-[acyl-carrier protein]. (3R)-3-Hydroxyacyl-[acyl-carrier protein] + NADP+ <=> 3-Oxoacyl-[acyl-carrier protein] + NADPH + H+ (R02767, EC 1.1.1.100). Catalysed by 3-oxoacyl-[acyl-carrier protein] reductase: EFP84_02620, EFP84_06185, EFP84_08055, EFP84_10955, fabG.
* UDP-N-acetylmuramoyl-L-alanine <=> UDP-N-acetylmuramoyl-L-alanyl-D-glutamate. ATP + UDP-N-acetylmuramoyl-L-alanine + D-Glutamate <=> ADP + Orthophosphate + UDP-N-acetylmuramoyl-L-alanyl-D-glutamate (R02783, EC 6.3.2.9). Catalysed by UDP-N-acetylmuramoylalanine--D-glutamate ligase: murD (EFP84_15965).
* UDP-N-acetylmuramoyl-L-alanyl-gamma-D-glutamyl-L-lysine <=> UDPMurNAc(oyl-L-Ala-D-gamma-Glu-L-Lys-D-Ala-D-Ala). ATP + UDP-N-acetylmuramoyl-L-alanyl-gamma-D-glutamyl-L-lysine + D-Alanyl-D-alanine <=> ADP + Orthophosphate + UDPMurNAc(oyl-L-Ala-D-gamma-Glu-L-Lys-D-Ala-D-Ala) (R04573, EC 6.3.2.10). Catalysed by UDP-N-acetylmuramoyl-tripeptide--D-alanyl-D-alanine ligase: EFP84_06245.
* UDPMurNAc(oyl-L-Ala-D-gamma-Glu-L-Lys-D-Ala-D-Ala) <=> MurAc(oyl-L-Ala-D-gamma-Glu-L-Lys-D-Ala-D-Ala)-diphospho-undecaprenol. UDPMurNAc(oyl-L-Ala-D-gamma-Glu-L-Lys-D-Ala-D-Ala) + di-trans,poly-cis-Undecaprenyl phosphate <=> UMP + MurAc(oyl-L-Ala-D-gamma-Glu-L-Lys-D-Ala-D-Ala)-diphospho-undecaprenol (R05629, EC 2.7.8.13). Catalysed by phospho-N-acetylmuramoyl-pentapeptide-transferase: EFP84_15265.
* MurAc(oyl-L-Ala-D-gamma-Glu-L-Lys-D-Ala-D-Ala)-diphospho-undecaprenol <=> Undecaprenyl-diphospho-N-acetylmuramoyl-(N-acetylglucosamine)-L-alanyl-gamma-D-glutamyl-L-lysyl-D-alanyl-D-alanine. MurAc(oyl-L-Ala-D-gamma-Glu-L-Lys-D-Ala-D-Ala)-diphospho-undecaprenol + UDP-N-acetyl-alpha-D-glucosamine <=> Undecaprenyl-diphospho-N-acetylmuramoyl-(N-acetylglucosamine)-L-alanyl-gamma-D-glutamyl-L-lysyl-D-alanyl-D-alanine + UDP (R05662, EC 2.4.1.227). Catalysed by UDP-N-acetylglucosamine--N-acetylmuramyl-(pentapeptide) pyrophosphoryl-undecaprenol N-acetylglucosamine transferase: EFP84_15275.
* XTP <=> Xanthosine 5'-phosphate. XTP + H2O <=> Xanthosine 5'-phosphate + Diphosphate (R02720, EC 3.6.1.66). Catalysed by XTP/dITP diphosphohydrolase: rdgB.
* Pantetheine <=> Pantetheine 4'-phosphate. ATP + Pantetheine <=> ADP + Pantetheine 4'-phosphate (R02971, EC 2.7.1.33). Catalysed by type III pantothenate kinase: EFP84_14050.
* UDP-N-acetylmuramoyl-L-alanine <=> UDP-N-acetylmuramate. ATP + UDP-N-acetylmuramate + L-Alanine <=> ADP + Orthophosphate + UDP-N-acetylmuramoyl-L-alanine (R03193, EC 6.3.2.8). Catalysed by UDP-N-acetylmuramate--alanine ligase: murC (EFP84_15280).
* O-Acetyl-L-homoserine <=> L-Cystathionine. O-Acetyl-L-homoserine + L-Cysteine <=> L-Cystathionine + Acetate (R03217, EC 2.5.1.48). Catalysed by cystathionine gamma-synthase: EFP84_11380.
* 4-Trimethylammoniobutanal <=> 4-Trimethylammoniobutanoate. 4-Trimethylammoniobutanal + NAD+ + H2O <=> 4-Trimethylammoniobutanoate + NADH + H+ (R03283, EC 1.2.1.3). Catalysed by aldehyde dehydrogenase (NAD+): EFP84_06865.
* 3'-AMP <=> Adenosine. 3'-AMP + H2O <=> Adenosine + Orthophosphate (R01562, EC 3.1.3.6). Catalysed by 5'/3'-nucleotidase: surE.
* 3'-UMP <=> Uridine. 3'-UMP + H2O <=> Uridine + Orthophosphate (R01877, EC 3.1.3.6). Catalysed by 5'/3'-nucleotidase: surE.
* Carbamate <=> Carbamoyl phosphate. ATP + Carbamate <=> ADP + Carbamoyl phosphate (R01395, EC 6.3.5.5). Catalysed by carbamoyl-phosphate synthase large subunit: EFP84_15915; carbamoyl-phosphate synthase small subunit: EFP84_16235.
* D-Allose 6-phosphate <=> D-Allulose 6-phosphate (R09030, EC 5.3.1.6). Catalysed by ribose 5-phosphate isomerase B: rpiB.
* L-Selenocysteine <=> L-Alanine + Hydrogen selenide. L-Selenocysteine + Reduced acceptor <=> Hydrogen selenide + L-Alanine + Acceptor (R03599, EC 4.4.1.16). Catalysed by cysteine desulfurase / selenocysteine lyase: EFP84_00345, EFP84_07265, EFP84_20530.
* Phylloquinone <=> Phylloquinol. Phylloquinone + NADH + H+ <=> Phylloquinol + NAD+ (R03816, EC 1.6.5.2). Catalysed by NAD(P)H dehydrogenase (quinone): EFP84_14450.
* Glutaminyl-tRNA <=> L-Glutamyl-tRNA(Gln). Glutaminyl-tRNA + L-Glutamate + Orthophosphate + ADP <=> L-Glutamyl-tRNA(Gln) + L-Glutamine + ATP + H2O (R03905, EC 6.3.5.7). Catalysed by aspartyl-tRNA(Asn)/glutamyl-tRNA(Gln) amidotransferase subunit A: gatA (EFP84_03125), EFP84_14785; aspartyl-tRNA(Asn)/glutamyl-tRNA(Gln) amidotransferase subunit B: gatB (EFP84_09830); aspartyl-tRNA(Asn)/glutamyl-tRNA(Gln) amidotransferase subunit C: gatC (EFP84_03130).
* L-Glutamyl-tRNA(Gln) <=> L-Glutamate. ATP + L-Glutamate + tRNA(Gln) <=> AMP + Diphosphate + L-Glutamyl-tRNA(Gln) (R03651, EC 6.1.1.24). Catalysed by nondiscriminating glutamyl-tRNA synthetase: EFP84_10165.
* 3'-CMP <=> Cytidine. 3'-CMP + H2O <=> Cytidine + Orthophosphate (R02370, EC 3.1.3.6). Catalysed by 5'/3'-nucleotidase: surE.
* alpha-D-Galactosyl-(1->4)-beta-D-galactosyl-(1->4)-beta-D-glucosyl-(1<->1)-ceramide <=> Lactosylceramide. alpha-D-Galactosyl-(1->4)-beta-D-galactosyl-(1->4)-beta-D-glucosyl-(1<->1)-ceramide + H2O <=> D-Galactose + Lactosylceramide (R03618, EC 3.2.1.22). Catalysed by alpha-galactosidase: EFP84_16465.
* 2-Methylbut-2-enoyl-CoA <=> (S)-2-Methylbutanoyl-CoA. (S)-2-Methylbutanoyl-CoA + Acceptor <=> 2-Methylbut-2-enoyl-CoA + Reduced acceptor (R03172, EC 1.3.8.7). Catalysed by acyl-CoA dehydrogenase: EFP84_00510, EFP84_06995, EFP84_09100, EFP84_14980, EFP84_15395.
* Phenylpropanoate <=> cis-3-(Carboxy-ethyl)-3,5-cyclo-hexadiene-1,2-diol. Phenylpropanoate + Oxygen + NADH + H+ <=> cis-3-(Carboxy-ethyl)-3,5-cyclo-hexadiene-1,2-diol + NAD+ (R06782, EC 1.14.12.19). Catalysed by 3-phenylpropionate/trans-cinnamate dioxygenase ferredoxin component: EFP84_07270.
* 5-Hydroxyindoleacetaldehyde <=> 5-Hydroxyindoleacetate. 5-Hydroxyindoleacetaldehyde + NAD+ + H2O <=> 5-Hydroxyindoleacetate + H+ + NADH (R04903, EC 1.2.1.3). Catalysed by aldehyde dehydrogenase (NAD+): EFP84_06865.
* L-Selenocysteine <=> L-Selenocystathionine. O-Phosphorylhomoserine + L-Selenocysteine <=> L-Selenocystathionine + Orthophosphate (R04944, EC 2.5.1.48). Catalysed by cystathionine gamma-synthase: EFP84_11380.
* Selenohomocysteine <=> L-Selenomethionine. Selenohomocysteine + 5-Methyltetrahydropteroyltri-L-glutamate <=> L-Selenomethionine + Tetrahydropteroyltri-L-glutamate (R09365, EC 2.1.1.13). Catalysed by 5-methyltetrahydrofolate--homocysteine methyltransferase: EFP84_18555.
* L-Selenomethionine <=> Selenomethionyl-tRNA(Met). ATP + L-Selenomethionine + tRNA(Met) <=> AMP + Diphosphate + Selenomethionyl-tRNA(Met) (R04773, EC 6.1.1.10). Catalysed by methionyl-tRNA synthetase: EFP84_08410.
* L-Selenocysteine <=> L-Selenocystathionine. O-Succinyl-L-homoserine + L-Selenocysteine <=> L-Selenocystathionine + Succinate (R04946, EC 2.5.1.48). Catalysed by cystathionine gamma-synthase: EFP84_11380.
* Guanosine 3'-phosphate <=> Guanosine. Guanosine 3'-phosphate + H2O <=> Guanosine + Orthophosphate (R02148, EC 3.1.3.6). Catalysed by 5'/3'-nucleotidase: surE.
* trans-3-Chloroacrylic acid <=> trans-3-Chloroallyl aldehyde. trans-3-Chloroallyl aldehyde + H2O <=> trans-3-Chloroacrylic acid + 2 H+ (R05237, EC 1.2.1.3). Catalysed by aldehyde dehydrogenase (NAD+): EFP84_06865.
* trans-3-Chloro-2-propene-1-ol <=> trans-1,3-Dichloropropene. trans-1,3-Dichloropropene + H2O <=> trans-3-Chloro-2-propene-1-ol + Hydrochloric acid (R05367, EC 3.8.1.5). Catalysed by haloalkane dehalogenase: EFP84_20150.
* cis-3-Chloroacrylic acid <=> cis-3-Chloroallyl aldehyde. cis-3-Chloroallyl aldehyde + H2O <=> cis-3-Chloroacrylic acid + 2 H+ (R05238, EC 1.2.1.3). Catalysed by aldehyde dehydrogenase (NAD+): EFP84_06865.
* cis-3-Chloro-2-propene-1-ol <=> cis-1,3-Dichloropropene. cis-1,3-Dichloropropene + H2O <=> cis-3-Chloro-2-propene-1-ol + Hydrochloric acid (R05368, EC 3.8.1.5). Catalysed by haloalkane dehalogenase: EFP84_20150.
* Chloroacetic acid <=> Chloroacetaldehyde. Chloroacetaldehyde + NAD+ + H2O <=> Chloroacetic acid + NADH + H+ (R05286, EC 1.2.1.3). Catalysed by aldehyde dehydrogenase (NAD+): EFP84_06865.
* 2-Chloroethanol <=> 1,2-Dichloroethane. 1,2-Dichloroethane + H2O <=> 2-Chloroethanol + Hydrochloric acid (R05284, EC 3.8.1.5). Catalysed by haloalkane dehalogenase: EFP84_20150.
* Chloroacetic acid <=> Glycolate. Chloroacetic acid + H2O <=> Glycolate + Hydrochloric acid (R05287, EC 3.8.1.2). Catalysed by 2-haloacid dehalogenase: EFP84_04395, EFP84_07710, EFP84_11225.
* D-Sorbitol <=> Sorbitol 6-phosphate. Protein N(pi)-phospho-L-histidine + D-Sorbitol <=> Protein histidine + Sorbitol 6-phosphate (R05820, EC 2.7.1.198). Catalysed by glucitol/sorbitol PTS system EIIB component: EFP84_06770.
* (R)-Lipoate <=> Lipoyl-AMP. ATP + (R)-Lipoate <=> Diphosphate + Lipoyl-AMP (R07770, EC 6.3.1.20). Catalysed by lipoate---protein ligase: EFP84_16170.
* (S)-2-Aminobutanoate <=> 2-Oxobutanoate. (S)-2-Aminobutanoate + 2-Oxoglutarate <=> 2-Oxobutanoate + L-Glutamate (R10991, EC 2.6.1.42). Catalysed by branched-chain amino acid aminotransferase: EFP84_10865.
* (S)-2-Aminobutanoate <=> gamma-L-Glutamyl-L-2-aminobutyrate. ATP + L-Glutamate + (S)-2-Aminobutanoate <=> ADP + Orthophosphate + gamma-L-Glutamyl-L-2-aminobutyrate (R10993, EC 6.3.2.2). Catalysed by glutamate---cysteine ligase: gshA.
* (R)-Lipoate <=> Enzyme N6-(lipoyl)lysine. ATP + (R)-Lipoate + [Lipoyl-carrier protein]-L-lysine <=> Protein N6-(lipoyl)lysine + AMP + Diphosphate (R11143, EC 6.3.1.20). Catalysed by lipoate---protein ligase: EFP84_16170.
* H. pylori KDO2-lipid IVA <=> Stearoyl-KDO2-lipid IVA. Octadecanoyl-[acyl-carrier protein] + H. pylori KDO2-lipid IVA <=> Stearoyl-KDO2-lipid IVA + Acyl-carrier protein (R12193, EC 2.3.1.-). Catalysed by Kdo2-lipid IVA lauroyltransferase/acyltransferase: EFP84_12315.
* Acyl-[acyl-carrier protein] <=> Acyl phosphate. Acyl-[acyl-carrier protein] + Orthophosphate <=> Acyl phosphate + Acyl-carrier protein (R12240, EC 2.3.1.274). Catalysed by phosphate acyltransferase: plsX (EFP84_16350).
* (R)-Lipoate <=> Lipoylprotein. ATP + (R)-Lipoate + Glycine cleavage system H <=> Lipoylprotein + AMP + Diphosphate (R12433, EC 6.3.1.20). Catalysed by lipoate---protein ligase: EFP84_16170.
* Dihydrolipoate <=> Dihydrolipoyl-AMP. ATP + Dihydrolipoate <=> Dihydrolipoyl-AMP + Diphosphate (R12434). Catalysed by lipoate---protein ligase: EFP84_16170.
* Acyl-[acyl-carrier protein] + Malonyl-[acyl-carrier protein] <=> 3-Oxoacyl-[acyl-carrier protein] + CO2 + Acyl-carrier protein (R02768, EC 2.3.1.179). Catalysed by 3-oxoacyl-[acyl-carrier-protein] synthase II: EFP84_06400.
* 1,3,4,6-Tetrachloro-1,4-cyclohexadiene + H2O <=> 2,4,5-Trichloro-2,5-cyclohexadiene-1-ol + Hydrochloric acid (R05369, EC 3.8.1.5). Catalysed by haloalkane dehalogenase: EFP84_20150.
* 2,4,5-Trichloro-2,5-cyclohexadiene-1-ol + H2O <=> 2,5-Dichloro-2,5-cyclohexadiene-1,4-diol + Hydrochloric acid (R05370, EC 3.8.1.5). Catalysed by haloalkane dehalogenase: EFP84_20150.

Other genes on the map:
* ccoN (EFP84_02760): cytochrome-c oxidase, cbb3-type subunit I [K00404; EC 7.1.1.9]
* EFP84_02765: cbb3-type cytochrome c oxidase subunit II [K00405]
* EFP84_02775: cytochrome C [K00406]
* EFP84_04585: acyl-CoA desaturase [K00507; EC 1.14.19.1]
* EFP84_09125: acyl-CoA desaturase [K00507; EC 1.14.19.1]
* EFP84_19425: acyl-CoA desaturase [K00507; EC 1.14.19.1]
* atpB (EFP84_05480): ATP synthase F0 subunit A [K02108]
* EFP84_05470: F0F1 ATP synthase subunit B [K02109]
* EFP84_05475: F0F1 ATP synthase subunit C [K02110]
* EFP84_05460: F0F1 ATP synthase subunit alpha [K02111; EC 7.1.2.2, 7.2.2.1]
* atpD (EFP84_05450): F0F1 ATP synthase subunit beta [K02112; EC 7.1.2.2, 7.2.2.1]
* atpH (EFP84_05465): ATP synthase F1 subunit delta [K02113]
* atpC (EFP84_05445): ATP synthase F1 subunit epsilon [K02114]
* atpG (EFP84_05455): ATP synthase F1 subunit gamma [K02115]
* ctaD (EFP84_09900): cytochrome c oxidase subunit I [K02274; EC 7.1.1.9]
* coxB (EFP84_09905): cytochrome c oxidase subunit II [K02275; EC 7.1.1.9]
* EFP84_09895: cytochrome c oxidase subunit 3 family protein [K02276; EC 7.1.1.9]
* EFP84_12345: cytochrome C oxidase subunit IV [K02277; EC 7.1.1.9]
* EFP84_10735: ferredoxin-NADP reductase [K02641; EC 1.18.1.2]
* EFP84_03925: glycosyltransferase family 9 protein [K02843; EC 2.4.99.24]
* EFP84_12380: penicillin-binding protein [K03814; EC 2.4.99.28]
* EFP84_19540: NAD(P)/FAD-dependent oxidoreductase [K03885; EC 1.6.5.9]
* EFP84_07155: PBP1A family penicillin-binding protein [K05366; EC 2.4.99.28, 3.4.16.4]
* EFP84_14215: carboxypeptidase [K05366; EC 2.4.99.28, 3.4.16.4]
* EFP84_16190: PBP1A family penicillin-binding protein [K05366; EC 2.4.99.28, 3.4.16.4]
* pbpC (EFP84_01520): penicillin-binding protein 1C [K05367; EC 2.4.99.28]
* mrdA (EFP84_05385): penicillin-binding protein 2 [K05515; EC 3.4.16.4]
* EFP84_15295: hypothetical protein [K13687; EC 2.4.2.-]
* EFP84_04160: alpha-glucosidase [K15922; EC 3.2.1.199]
* EFP84_13790: LLM class flavin-dependent oxidoreductase [K26058; EC 1.14.14.181]

Modules complete in this genome:
* Lysine biosynthesis, DAP aminotransferase pathway, aspartate => lysine (M00527)
* Valine/isoleucine biosynthesis, pyruvate => valine / 2-oxobutanoate => isoleucine (M00019)
* Serine biosynthesis, glycerate-3P => serine (M00020)
* Cysteine biosynthesis, serine => cysteine (M00021)
* Tryptophan biosynthesis, chorismate => tryptophan (M00023)
* Ornithine biosynthesis, glutamate => ornithine (M00028)
* De novo purine biosynthesis, PRPP + glutamine => IMP (M00048)
* Adenine ribonucleotide biosynthesis, IMP => ADP,ATP (M00049)
* Guanine ribonucleotide biosynthesis, IMP => GDP,GTP (M00050)
* Pyrimidine ribonucleotide biosynthesis, UMP => UDP/UTP,CDP/CTP (M00052)
* beta-Oxidation, acyl-CoA synthesis (M00086)
* NADH:quinone oxidoreductase, prokaryotes (M00144)
* Citrate cycle, first carbon oxidation, oxaloacetate => 2-oxoglutarate (M00010)
* Citrate cycle, second carbon oxidation, 2-oxoglutarate => oxaloacetate (M00011)
* Glycolysis, core module involving three-carbon compounds (M00002)
* Gluconeogenesis, oxaloacetate => fructose-6P (M00003)
* PRPP biosynthesis, ribose-5P => PRPP (M00005)
* Glycolysis (Embden-Meyerhof pathway), glucose => pyruvate (M00001)
* NAD biosynthesis, aspartate => quinolinate => NAD (M00115)
* Pantothenate biosynthesis, valine/L-aspartate => pantothenate (M00119)
* Pentose phosphate pathway, non-oxidative phase, fructose-6P => ribose-5P (M00007)
* Citrate cycle (TCA cycle, Krebs cycle) (M00009)
* Proline biosynthesis, glutamate => proline (M00015)
* Threonine biosynthesis, aspartate => homoserine => threonine (M00018)
* Coenzyme A biosynthesis, pantothenate => CoA (M00120)
* Cobalamin biosynthesis, cobyrinate a,c-diamide => cobalamin (M00122)
* Biotin biosynthesis, pimeloyl-ACP/CoA => biotin (M00123)
* Isoleucine biosynthesis, pyruvate => 2-oxobutanoate (M00535)
* Cytochrome c oxidase, prokaryotes (M00155)
* UDP-Glc biosynthesis, Glc => UDP-Glc (M00549)
* Glycine cleavage system (M00621)
* F-type ATPase, prokaryotes and chloroplasts (M00157)
* Leucine biosynthesis, 2-oxoisovalerate => 2-oxoisocaproate (M00432)
* Fatty acid biosynthesis, elongation (M00083)
* Pyruvate oxidation, pyruvate => acetyl-CoA (M00307)
* Phosphatidylethanolamine (PE) biosynthesis, PA => PS => PE (M00093)
* Arginine biosynthesis, ornithine => arginine (M00844)
* dTDP-L-Rha biosynthesis, Glc-1P => dTDP-L-Rha (M00793)
* Lipoic acid biosynthesis, plants and bacteria, octanoyl-ACP => dihydrolipoyl-E2/H (M00881)
* Proline degradation, proline => glutamate (M00970)
* Proline metabolism (M00972)
* Thiamine salvage pathway, HMP/HET => TMP (M00899)
* GDP-L-Fuc biosynthesis, GDP-Man => GDP-L-Fuc (M01016)
* PreQ1 biosynthesis, GTP => 7-Aminomethyl-7-deazaguanine (M00988)
* GDP-D-Rha4N biosynthesis, Fru-6P => GDP-D-Rha4N (M01006)
* GDP-Man biosynthesis, Fru-6P => GDP-Man (M01000)
* GDP-D-Rha biosynthesis, GDP-Man => GDP-D-Rha (M01018)

Related pathways:
* Glycolysis / Gluconeogenesis; Citrate cycle (TCA cycle); Pentose phosphate pathway; Pentose and glucuronate interconversions; Fructose and mannose metabolism; Galactose metabolism; Ascorbate and aldarate metabolism; Fatty acid biosynthesis; Fatty acid degradation; Steroid biosynthesis; Ubiquinone and other terpenoid-quinone biosynthesis; Oxidative phosphorylation; Arginine biosynthesis; Purine metabolism; Pyrimidine metabolism; Alanine, aspartate and glutamate metabolism; Glycine, serine and threonine metabolism; Monobactam biosynthesis; Cysteine and methionine metabolism; Valine, leucine and isoleucine degradation; Valine, leucine and isoleucine biosynthesis; Lysine biosynthesis; Lysine degradation; Penicillin and cephalosporin biosynthesis; Arginine and proline metabolism; Carbapenem biosynthesis; Histidine metabolism; Tyrosine metabolism; Phenylalanine metabolism; Chlorocyclohexane and chlorobenzene degradation; Benzoate degradation; Tryptophan metabolism; Phenylalanine, tyrosine and tryptophan biosynthesis; Novobiocin biosynthesis; beta-Alanine metabolism; Selenocompound metabolism; Cyanoamino acid metabolism; D-Amino acid metabolism; Glutathione metabolism; Starch and sucrose metabolism; Amino sugar and nucleotide sugar metabolism; Streptomycin biosynthesis; Polyketide sugar unit biosynthesis; Acarbose and validamycin biosynthesis; Lipopolysaccharide biosynthesis; O-Antigen nucleotide sugar biosynthesis; O-Antigen repeat unit biosynthesis; Exopolysaccharide biosynthesis; Peptidoglycan biosynthesis; Teichoic acid biosynthesis; Glycerolipid metabolism; Inositol phosphate metabolism; Glycerophospholipid metabolism; alpha-Linolenic acid metabolism; Sphingolipid metabolism; Pyruvate metabolism; Chloroalkane and chloroalkene degradation; Aminobenzoate degradation; Glyoxylate and dicarboxylate metabolism; Nitrotoluene degradation; Propanoate metabolism; Styrene degradation; Butanoate metabolism; C5-Branched dibasic acid metabolism; One carbon pool by folate; Methane metabolism; Carbon fixation by Calvin cycle; Other carbon fixation pathways; Thiamine metabolism; Riboflavin metabolism; Vitamin B6 metabolism; Nicotinate and nicotinamide metabolism; Pantothenate and CoA biosynthesis; Biotin metabolism; Lipoic acid metabolism; Folate biosynthesis; Porphyrin metabolism; Terpenoid backbone biosynthesis; Limonene degradation; Pinene, camphor and geraniol degradation; Nitrogen metabolism; Sulfur metabolism; Caprolactam degradation; Biosynthesis of unsaturated fatty acids
